84112.437 (emmamglass/ProbioticsAndWomensHealth): Drug metabolism - other enzymes
Organism: Eggerthella lenta
7 reactions and 11 genes.
The model file names no subsystems; reactions are grouped by the subsystem or pathway that their identifiers have in BiGG, VMH, KEGG or MetaCyc, so a group may be only a fragment of its pathway.
Identifiers like dau:Daud_2046 are KEGG genes, often of other species, which seem to stand in for this genome's matching genes.

1. 5'-deoxy-5-fluorocytidine aminohydrolase, EC 3.5.4.5
   5'-Deoxy-5-fluorocytidine + H2O + H+ ⇌ Doxifluridine + NH3  (cytosol)
   Genes: dau:Daud_2046

2. 6-Methylthiopurine 5'-Monophosphate Ribonucleotide:Diphosphate Phospho-D-Ribosyltransferase, EC 2.4.2.8
   6-Methylmercaptopurine + PRPP ⇌ 6-Methylthioinosine-5'-monophosphate + PPi + H+  (cytosol)
   Genes: ele:Elen_2897

3. 6-Thioinosine 5'-Monophosphate:Diphosphate Phospho-D-Ribosyltransferase, EC 2.4.2.8
   Mercaptopurine + PRPP ⇌ 6-Thioinosine 5'-monophosphate + PPi + H+  (cytosol)
   Genes: ele:Elen_2897

4. 6-thioinosine 5'-monophosphate:NAD+ oxidoreductase, EC 1.1.1.205
   6-Thioinosine 5'-monophosphate + H2O + NAD ⇌ 6-Thioxanthine 5'-monophosphate + NADH + H+  (cytosol)
   Genes: pru:PRU_0032 or cau:Caur_0616 or mja:MJ_1616 or ncv:NCAV_0159 or ele:Elen_0407 or tbs:A3L01_00035

5. 6-Thioxanthine 5'-Monophosphate:L-Glutamine Amido-Ligase (Amp-Forming), EC 6.3.5.2
   H2O + ATP + L-Glutamine + 6-Thioxanthine 5'-monophosphate ⇌ 6-Thioguanosine monophosphate + PPi + AMP + L-Glutamate + 3 H+  (cytosol)
   Genes: ele:Elen_0942 or ele:Elen_1531

6. 6-Thioguanosine Monophosphate:Diphosphate Phospho-D-Ribosyltransferase, EC 2.4.2.8
   Thioguanine + PRPP ⇌ PPi + H+ + 6-Thioguanosine monophosphate  (cytosol)
   Genes: ele:Elen_2897

7. alpha-fluoro-beta-ureidopropionic acid amidohydrolase, EC 3.5.1.6
   2-Fluoro-3-ureidopropionic acid + H2O + 2 H+ → alpha-Fluoro-beta-alanine + CO2 + NH3  (cytosol)
   Genes: ele:Elen_3063